Cardiolipin Biosynthesis CL(18:1(9Z)/22:5(4Z,7Z,10Z,13Z,16Z)/16:0/20:3(11Z,14Z,17Z)) (PW298998)

Organism: Mus musculus
Category: Metabolic
Propagated by homology from PW217626

Description
Cardiolipin (CL) is an important component of the inner mitochondrial membrane where it constitutes about 20% of the total lipid composition. It is essential for the optimal function of numerous enzymes that are involved in mitochondrial energy metabolism (Wikipedia). Cardiolipin biosynthesis occurs mainly in the mitochondria, but there also exists an alternative synthesis route for CDP-diacylglycerol that takes place in the endoplasmic reticulum. This second route may supplement this pathway. All membrane-localized enzymes are coloured dark green in the image. First, dihydroxyacetone phosphate (or glycerone phosphate) from glycolysis is used by the cytosolic enzyme glycerol-3-phosphate dehydrogenase [NAD(+)] to synthesize sn-glycerol 3-phosphate. Second, the mitochondrial outer membrane enzyme glycerol-3-phosphate acyltransferase esterifies an acyl-group to the sn-1 position of sn-glycerol 3-phosphate to form 1-acyl-sn-glycerol 3-phosphate (lysophosphatidic acid or LPA). Third, the enzyme 1-acyl-sn-glycerol-3-phosphate acyltransferase converts LPA into phosphatidic acid (PA or 1,2-diacyl-sn-glycerol 3-phosphate) by esterifying an acyl-group to the sn-2 position of the glycerol backbone. PA is then transferred to the inner mitochondrial membrane to continue cardiolipin synthesis. Fourth, magnesium-dependent phosphatidate cytidylyltransferase catalyzes the conversion of PA into CDP-diacylglycerol. Fifth, CDP-diacylglycerol--glycerol-3-phosphate 3-phosphatidyltransferase synthesizes phosphatidylglycerophosphate (PGP). Sixth, phosphatidylglycerophosphatase and protein-tyrosine phosphatase dephosphorylates PGP to form phosphatidylglycerol (PG). Last, cardiolipin synthase catalyzes the synthesis of cardiolipin by transferring a phosphatidyl group from a second CDP-diacylglycerol to PG. It requires a divalent metal cation cofactor.

Proteins
Glycerol-3-phosphate dehydrogenase [NAD(+)], cytoplasmic (Gpd1, P13707); Glycerol-3-phosphate dehydrogenase [NAD(+)], cytoplasmic (Gpd1, Q5DTS5); 1-Acyl-sn-glycerol-3-phosphate acyltransferase epsilon (Agpat5, Q9D1E8); 1-acyl-sn-glycerol-3-phosphate acyltransferase epsilon (Agpat5, Q8CGN6); Phosphatidate cytidylyltransferase 2 (Cds2, Q99L43); Phosphatidate cytidylyltransferase 2 (Cds2, Q6NSU1); CDP-diacylglycerol--glycerol-3-phosphate 3-phosphatidyltransferase, mitochondrial (Pgs1, Q8BHF7); CDP-diacylglycerol--glycerol-3-phosphate 3-phosphatidyltransferase, mitochondrial (Pgs1, Q8R4R7); Phosphatidylglycerophosphatase and protein-tyrosine phosphatase 1 (Ptpmt1, Q66GT5); Phosphatidylglycerophosphatase and protein-tyrosine phosphatase 1 (Ptpmt1, Q9D622); Glycerol-3-phosphate acyltransferase; Cardiolipin synthase

Genes in the diagram
Gpam, Crls1

Metabolites
CDP-DG(18:1(9Z)/22:5(4Z,7Z,10Z,13Z,16Z)); Coenzyme A; Cytidine monophosphate; Cytidine triphosphate; Dihydroxyacetone phosphate; Glycerol 3-phosphate; Hydrogen Ion; LysoPA(18:1(9Z)/0:0); NAD; NADH; Oleoyl-CoA; Osbondoyl-CoA; PA(18:1(9Z)/22:5(4Z,7Z,10Z,13Z,16Z)); PG(16:0/16:0); PGP(18:1(9Z)/22:5(4Z,7Z,10Z,13Z,16Z)); Phosphate; Pyrophosphate; Water

Reactions among these elements
1. Dihydroxyacetone phosphate + NADH => Glycerol 3-phosphate + NAD; enzyme: Glycerol-3-phosphate dehydrogenase [NAD(+)], cytoplasmic (Gpd1)
2. Oleoyl-CoA + Glycerol 3-phosphate => Coenzyme A + LysoPA(18:1(9Z)/0:0); enzyme: Glycerol-3-phosphate acyltransferase (Gpam), glycerol-3-phosphate acyltransferase
3. LysoPA(18:1(9Z)/0:0) + Osbondoyl-CoA => PA(18:1(9Z)/22:5(4Z,7Z,10Z,13Z,16Z)) + Coenzyme A; enzyme: 1-Acyl-sn-glycerol-3-phosphate acyltransferase epsilon (Agpat5)
4. Cytidine triphosphate + PA(18:1(9Z)/22:5(4Z,7Z,10Z,13Z,16Z)) => Pyrophosphate + CDP-DG(18:1(9Z)/22:5(4Z,7Z,10Z,13Z,16Z)); enzyme: Phosphatidate cytidylyltransferase 2 (Cds2)
5. CDP-DG(18:1(9Z)/22:5(4Z,7Z,10Z,13Z,16Z)) + Glycerol 3-phosphate => PGP(18:1(9Z)/22:5(4Z,7Z,10Z,13Z,16Z)) + Cytidine monophosphate; enzyme: CDP-diacylglycerol--glycerol-3-phosphate 3-phosphatidyltransferase, mitochondrial (Pgs1)